One subsystem of KP (mendessoares/MMinte), a genome-scale metabolic model of Klebsiella pneumoniae subsp. pneumoniae MGH 78578: 11 reactions and 15 genes.
The model file names no subsystems; reactions are grouped by the subsystem or pathway that their identifiers have in BiGG, VMH, KEGG or MetaCyc, so a group may be only a fragment of its pathway.

- D-Glucose 6-phosphate + Nicotinamide adenine dinucleotide phosphate <-> 6-phospho-D-glucono-1,5-lactone + H+ + Nicotinamide adenine dinucleotide phosphate - reduced in the cytosol. glucose 6-phosphate dehydrogenase (EC 1.1.1.363, 1.1.1.49), encoded by KPN_02367.
- 6-phospho-D-glucono-1,5-lactone + H2O -> 6-Phospho-D-gluconate + H+ in the cytosol. 6-phosphogluconolactonase (EC 3.1.1.31), encoded by KPN_00781.
- 6-Phospho-D-gluconate -> 2-Dehydro-3-deoxy-D-gluconate 6-phosphate + H2O in the cytosol. 6-phosphogluconate dehydratase (EC 4.2.1.12), encoded by KPN_02366.
- 2-Dehydro-3-deoxy-D-gluconate 6-phosphate -> Glyceraldehyde 3-phosphate + Pyruvate in the cytosol. 2-dehydro-3-deoxy-phosphogluconate aldolase (EC 4.1.2.14, 4.1.2.55), encoded by KPN_02365.
- Glyceraldehyde 3-phosphate + Sedoheptulose 7-phosphate <-> D-Erythrose 4-phosphate + D-Fructose 6-phosphate in the cytosol. transaldolase (EC 2.2.1.2), encoded by KPN_01126 or KPN_02798 or KPN_00008.
- D-Erythrose 4-phosphate + xu5p-D <-> D-Fructose 6-phosphate + Glyceraldehyde 3-phosphate in the cytosol. transketolase (EC 2.2.1.1), encoded by KPN_02799 or KPN_01127 or KPN_03357.
- Alpha-D-Ribose 5-phosphate + xu5p-D <-> Glyceraldehyde 3-phosphate + Sedoheptulose 7-phosphate in the cytosol. transketolase (EC 2.2.1.1), encoded by KPN_01127 or KPN_03357 or KPN_02799.
- 6-Phospho-D-gluconate + Nicotinamide adenine dinucleotide phosphate -> CO2 + Nicotinamide adenine dinucleotide phosphate - reduced + ru5p-D in the cytosol. phosphogluconate dehydrogenase (EC 1.1.1.351, 1.1.1.44), encoded by KPN_02499.
- ru5p-D <-> xu5p-D in the cytosol. ribulose 5-phosphate 3-epimerase (EC 5.1.3.1), encoded by KPN_03757.
- Alpha-D-Ribose 5-phosphate <-> ru5p-D in the cytosol. ribose-5-phosphate isomerase (EC 5.3.1.6), encoded by KPN_01125 or KPN_03349.
- ATP C10H12N5O13P3 + rbl-D -> ADP C10H12N5O10P2 + H+ + ru5p-D in the cytosol. D-ribulokinase, encoded by KPN_02547.

Subsystem: Pentose phosphate pathway